One subsystem of L_lactis_310 (DriesClose/Validation-PaRMMoSaHN), a genome-scale metabolic model of an organism or community that the file does not name: 12 reactions and 6 genes.

1. Acetyl-CoA carbon-dioxide ligase, EC 2.1.3.15
   Acetyl-CoA + carboxybiotin -> Malonyl-CoA + BIOT  (cytosol)
   Genes: MAHDIM_04645 and MAHDIM_04650

2. Malonyl-CoA:[acyl-carrier-protein] S-malonyltransferase, EC 2.3.1.86
   Malonyl-CoA + ACP -> CoA + Malonyl-acyl-carrierprotein-  (cytosol)
   Genes: MAHDIM_04390 or MAHDIM_04615

3. Octanoyl-[acyl-carrier protein]:malonyl-[acyl-carrier-protein] C-acyltransferase (decarboxylating), EC 2.3.1.180
   H+ + Octanoyl-ACP + Malonyl-acyl-carrierprotein- -> CO2 + 3-oxodecanoyl-acp + ACP  (cytosol)
   Genes: MAHDIM_04390 or MAHDIM_04605 or MAHDIM_04625

4. acetyl-CoA:[acyl-carrier-protein] S-acetyltransferase, EC 2.3.1.180
   Acetyl-CoA + ACP <-> CoA + Acetyl-ACP  (cytosol)
   Genes: MAHDIM_04390 or MAHDIM_04605

5. Acyl-[acyl-carrier-protein]:malonyl-[acyl-carrier-protein] C-acyltransferase (decarboxylating), EC 2.3.1.180
   H+ + Malonyl-acyl-carrierprotein- + Acetyl-ACP -> CO2 + Acetoacetyl-ACP + ACP  (cytosol)
   Genes: MAHDIM_04390 or MAHDIM_04605 or MAHDIM_04625

6. Tetradecanoyl-[acyl-carrier protein]:malonyl-[acyl-carrier-protein] C-acyltransferase (decarboxylating), EC 2.3.1.180
   H+ + Myristoyl-ACP + Malonyl-acyl-carrierprotein- -> CO2 + 3-oxohexadecanoyl-acp + ACP  (cytosol)
   Genes: MAHDIM_04390 or MAHDIM_04605 or MAHDIM_04625

7. dodecanoyl-[acyl-carrier-protein]:malonyl-[acyl-carrier-protein] C-acyltransferase (decarboxylating), EC 2.3.1.180
   H+ + Dodecanoyl-ACP + Malonyl-acyl-carrierprotein- -> CO2 + 3-oxotetradecanoyl-acp + ACP  (cytosol)
   Genes: MAHDIM_04390 or MAHDIM_04605 or MAHDIM_04625

8. butyryl-[acyl-carrier protein]:malonyl-[acyl-carrier-protein] C-acyltransferase (decarboxylating), EC 2.3.1.180
   H+ + Butyryl-ACP + Malonyl-acyl-carrierprotein- -> CO2 + 3-Oxohexanoyl-[acp] + ACP  (cytosol)
   Genes: MAHDIM_04390 or MAHDIM_04605 or MAHDIM_04625

9. Decanoyl-[acyl-carrier protein]:malonyl-[acyl-carrier-protein] C-acyltransferase (decarboxylating), EC 2.3.1.180
   H+ + Decanoyl-ACP + Malonyl-acyl-carrierprotein- -> CO2 + 3-oxododecanoyl-acp + ACP  (cytosol)
   Genes: MAHDIM_04390 or MAHDIM_04605 or MAHDIM_04625

10. hexanoyl-[acyl-carrier protein]:malonyl-[acyl-carrier-protein] C-acyltransferase (decarboxylating), EC 2.3.1.180
   H+ + Hexanoyl-ACP + Malonyl-acyl-carrierprotein- -> CO2 + 3-oxooctanoyl-acp + ACP  (cytosol)
   Genes: MAHDIM_04390 or MAHDIM_04605 or MAHDIM_04625

11. beta-ketoacyl-ACP synthase (2), EC 2.3.1.180
   H+ + Acetyl-CoA + Malonyl-acyl-carrierprotein- -> CO2 + CoA + Acetoacetyl-ACP  (cytosol)
   Genes: MAHDIM_04605

12. Acetyl-CoA:carbon-dioxide ligase (ADP-forming), EC 2.1.3.15
   Acetyl-CoA + Carboxybiotin-carboxyl-carrier protein -> Malonyl-CoA + Holo-[carboxylase]  (cytosol)
   Genes: MAHDIM_04645 and MAHDIM_04650

Genes: MAHDIM_04645, MAHDIM_04650, MAHDIM_04390, MAHDIM_04605, MAHDIM_04625, MAHDIM_04615

Subsystem: fatty acid biosynthesis initiation I